P2_F2 (Mvgnu/glyclact): Other Amino Acid Metabolism
Organism: an organism or community that the file does not name
3 reactions and 6 genes.
The model file names no subsystems; reactions are grouped by the subsystem or pathway that their identifiers have in BiGG, VMH, KEGG or MetaCyc, so a group may be only a fragment of its pathway.

reaction | equation | compartment | EC | gene rule | PMID
Amidase | Acetamide + H2O → Acetate + Ammonium | cytosol | 3.5.1.4 | GBIGEBHN_02561 or GBIGEBHN_03740 | -
Choline dehydrogenase | Choline + NAD+ → Betaine aldehyde + H+ + NADH | cytosol | 1.1.1.1 | GBIGEBHN_02087 or GBIGEBHN_03635 | -
G glutamyltransferase | L-Alanine + Reduced glutathione → Cys Gly + 5 L Glutamyl L alanine | cytosol | 2.3.2.2 | GBIGEBHN_00021 or GBIGEBHN_01198 | -